unknown_taxon_SEED_model (freiburgermsu/CommScores): molybdenum cofactor biosynthesis
Organism: an organism or community that the file does not name
7 reactions and 12 genes.
The model file names no subsystems; reactions are grouped by the subsystem or pathway that their identifiers have in BiGG, VMH, KEGG or MetaCyc, so a group may be only a fragment of its pathway.

1. ATP phosphohydrolase molybdate importing, EC 3.6.3.29, 3.A.1.8.-
   H2O [cytosol] + ATP [cytosol] + Molybdate [extracellular] -> ADP [cytosol] + Phosphate [cytosol] + H+ [cytosol] + Molybdate [cytosol]
   Genes: EA_S1_assembly.RAST.CDS.4447 or EA_S1_assembly.RAST.CDS.4447_mRNA

2. adenylyl molybdopterin molybdate molybdate transferase AMP forming, EC 2.10.1.1
   H+ + Molybdate + 5'-O-{[({[(5aR,8R,9aR)-2-amino-4-oxo-6-sulfanyl-7-sulfido-3,5,5a,8,9a,10-hexahydro-4H-pyrano[3,2-g]pteridin-8-yl]methoxy}phosphinato)oxy]phosphinato}adenosine -> H2O + AMP + Mo-molybdopterin  (cytosol)
   Genes: EA_S1_assembly.RAST.CDS.3759 or EA_S1_assembly.RAST.CDS.3759_mRNA

3. rxn45996_c0, EC 4.6.1.17
   H2O + (8S)-3',8-cyclo-7,8-dihydroguanosine 5'-triphosphate <-> PPi + 8-amino-2,12,12-trihydroxy-4,4a,5a,6,9,10,11,11a,12,12a-decahydro-[1,3,2]dioxaphosphinino[4',5':5,6]pyrano[3,2-g]pteridine 2-oxide  (cytosol)
   Genes: EA_S1_assembly.RAST.CDS.4420 or EA_S1_assembly.RAST.CDS.4420_mRNA

4. rxn41896_c0, EC 2.8.1.12
   H2O + 8-amino-2,12,12-trihydroxy-4,4a,5a,6,9,10,11,11a,12,12a-decahydro-[1,3,2]dioxaphosphinino[4',5':5,6]pyrano[3,2-g]pteridine 2-oxide + 2 Thiocarboxylated-MPT-synthases <-> 4 H+ + Molybdopterin + 2 C-terminal Gly-Gly residue  (cytosol)
   Genes: EA_S1_assembly.RAST.CDS.4418 or EA_S1_assembly.RAST.CDS.4418_mRNA

5. thiocarboxylated molybdopterin synthase cyclic pyranopterin monophosphate sulfurtransferase, EC 2.8.1.12
   Molybdopterin + 2 MPT Synthases -> H2O + 8-amino-2,12,12-trihydroxy-4,4a,5a,6,9,10,11,11a,12,12a-decahydro-[1,3,2]dioxaphosphinino[4',5':5,6]pyrano[3,2-g]pteridine 2-oxide + 2 Thiocarboxylated-MPT-synthases  (cytosol)
   Genes: EA_S1_assembly.RAST.CDS.4418 or EA_S1_assembly.RAST.CDS.4418_mRNA

6. ATP:molybdopterin adenylyltransferase, EC 2.7.7.75
   ATP + Molybdopterin <-> PPi + 5'-O-{[({[(5aR,8R,9aR)-2-amino-4-oxo-6-sulfanyl-7-sulfido-3,5,5a,8,9a,10-hexahydro-4H-pyrano[3,2-g]pteridin-8-yl]methoxy}phosphinato)oxy]phosphinato}adenosine  (cytosol)
   Genes: EA_S1_assembly.RAST.CDS.1282 or EA_S1_assembly.RAST.CDS.1282_mRNA

7. adenylyltransferase and sulfurtransferase MOCS3, EC 2.7.7.80
   PPi + Carboxyadenylated-MPT-synthases -> ATP + MPT Synthases  (cytosol)
   Genes: EA_S1_assembly.RAST.CDS.3760 or EA_S1_assembly.RAST.CDS.3760_mRNA